One subsystem of Shewanella oneidensis MR-1 SEED model (ModelSEED/ProjectNotebooks), a genome-scale metabolic model of Shewanella oneidensis: 14 reactions and 13 genes.

reaction | equation | compartment | EC | gene rule | PMID
(R)-3-Hydroxytetradecanoly-[acyl-carrier-protein]:UDP-N-acetyl- | UDP-N-acetylglucosamine + HMA → UDP-3-O-(beta-hydroxymyristoyl)-N-acetylglucosamine + ACP | cytosol | 2.3.1.129 | peg.1508 | -
UDP-3-O-acetylglucosamine deacetylase | H2O + UDP-3-O-(beta-hydroxymyristoyl)-N-acetylglucosamine ⇌ Acetate + UDP-3-O-(beta-hydroxymyristoyl)-D-glucosamine | cytosol | 3.5.1.- | peg.3817 | -
UDP-3-O-(3-hydroxymyristoyl)glucosamine acyltransferase | UDP-3-O-(beta-hydroxymyristoyl)-D-glucosamine + HMA → H+ + UDP-2,3-bis(3-hydroxytetradecanoyl)glucosamine + ACP | cytosol | 2.3.1.- | peg.1506 | -
UDP-2,3-bis(3-hydroxytetradecanoyl)-beta-D-glucosamine:2,3-bis-(3- | UDP-2,3-bis(3-hydroxytetradecanoyl)glucosamine + Lipid X ⇌ UDP + Lipid A disaccharide | cytosol | 2.4.1.182 | peg.1509 | -
ATP:2,3,2',3'-tetrakis(3-hydroxytetradecanoyl)-D-glucosaminyl-beta- | ATP + Lipid A disaccharide ⇌ ADP + Lipid IV(A) | cytosol | 2.7.1.130 | peg.2547 | -
3-deoxy-D-manno-octulosonic acid transferase | CMP-KDO + Lipid IV(A) ⇌ CMP + KDO-lipid IV(A) | cytosol | 2.-.-.- | peg.4247 | -
3-deoxy-D-manno-octulosonic acid transferase | CMP-KDO + KDO-lipid IV(A) ⇌ CMP + kdo2-lipid iva | cytosol | 2.-.-.- | peg.4247 | -
Endotoxin Synthesis (lauroyl transferase) | kdo2-lipid iva + Dodecanoyl-ACP → Lauroyl-KDO2-lipid IV(A) + ACP | cytosol | 2.3.1.- | peg.3404 | -
Endotoxin Synthesis (myristoyl transferase) | Lauroyl-KDO2-lipid IV(A) + Myristoyl-ACP → kdo2-lipid a + ACP | cytosol | 2.3.1.- | peg.1899 | -
UDP-2,3-bis(3-hydroxytetradecanoyl)glucosamine diphosphatase | H2O + UDP-2,3-bis(3-hydroxytetradecanoyl)glucosamine → UMP + Lipid X | cytosol | 3.6.1.- | peg.1633 | -
2-Dehydro-3-deoxy-D-octonate-8-phosphate | H2O + Phosphoenolpyruvate + D-Arabinose5-phosphate → Phosphate + H+ + 3-Deoxy-D-manno-octulosonate8-phosphate | cytosol | 2.5.1.55 | peg.3476 | -
3-Deoxy-D-manno-octulosonate-8-phosphate 8-phosphohydrolase | H2O + 3-Deoxy-D-manno-octulosonate8-phosphate → Phosphate + H+ + KDO | cytosol | 3.1.3.45 | peg.3594 | -
CTP:3-deoxy-D-manno-octulosonate cytidylyltransferase | CTP + KDO → PPi + CMP-KDO | cytosol | 2.7.7.38 | peg.2245 | -
D-Arabinose-5-phosphate ketol-isomerase | D-Arabinose5-phosphate ⇌ D-Ribulose5-phosphate | cytosol | 5.3.1.13 | peg.3593 | -

Subsystem: KDO2-Lipid A biosynthesis